One subsystem of MEint2297 (joshamilton/Hamilton_acI_2017), a genome-scale metabolic model of an organism or community that the file does not name: 4 reactions and 5 genes.
The model file names no subsystems; reactions are grouped by the subsystem or pathway that their identifiers have in BiGG, VMH, KEGG or MetaCyc, so a group may be only a fragment of its pathway.

1. LL-2,6-Diaminoheptanedioate 2-epimerase, EC 5.1.1.7
   LL-2,6-Diaminopimelate <=> meso-2,6-Diaminopimelate  (cytosol)
   Genes: MEint2297_CDS_1615

2. UDP-N-acetylmuramoyl-L-alanyl-D-glutamate:meso-2,6-, EC 6.3.2.13
   meso-2,6-Diaminopimelate + UDP-N-acetylmuramoyl-L-alanyl-D-glutamate => UDP-N-acetylmuramoyl-L-alanyl-D-gamma-glutamyl-meso-2-6-diaminopimelate  (cytosol)
   Genes: MEint2297_CDS_2655 or MEint2297_CDS_1821

3. meso-2,6-Diaminoheptanedioate carboxy-lyase, EC 4.1.1.20
   meso-2,6-Diaminopimelate => L-Lysine  (cytosol)
   Genes: MEint2297_CDS_2701

4. Succinyl-CoA:2,3,4,5-tetrahydropyridine-2,6-dicarboxylate, EC 2.3.1.117
   N-Succinyl-L-2-amino-6-oxopimelate => Succinyl-CoA + tetrahydrodipicolinate  (cytosol)
   Genes: MEint2297_CDS_2296

Subsystem: Lysine biosynthesis